Reactions with no subsystem in Lactobacillus delbrueckii subsp. delbrueckii (part 1 of 2)
Subsystem of Lactobacillus delbrueckii subsp. delbrueckii strain TUA4408L (Tjmoutinho/Lactobacillus), a genome-scale metabolic model of Lactobacillus delbrueckii subsp. delbrueckii. It holds 265 reactions and 184 genes.

- H2O + N-Acyl-L-aspartate <-> L-Aspartate + Carboxylic acid in the cytosol. N-Acyl-L-aspartate amidohydrolase (EC 3.5.1.15), encoded by 83684_._7_._peg_._1367.
- H2O + gly-asp-L <-> Glycine + L-Aspartate in the cytosol. aminopeptidase (EC 3.4.13.18), encoded by 83684_._7_._peg_._1588 or 83684_._7_._peg_._319.
- H2O + Gly-Phe <-> Glycine + L-Phenylalanine in the cytosol. Gly-Phe aminopeptidase (EC 3.4.11.2), encoded by 83684_._7_._peg_._1588 or 83684_._7_._peg_._319.
- H2O + L-alanylglycine <-> Glycine + L-Alanine in the cytosol. aminopeptidase (EC 3.4.13.18), encoded by 83684_._7_._peg_._1588 or 83684_._7_._peg_._319.
- H2O + Gly-Tyr <-> Glycine + L-Tyrosine in the cytosol. Gly-Try aminopeptidase (EC 3.4.11.2), encoded by 83684_._7_._peg_._1588 or 83684_._7_._peg_._319.
- H2O + Gly-Gln <-> Glycine + L-Glutamine in the cytosol. aminopeptidase (EC 3.4.13.18), encoded by 83684_._7_._peg_._1588 or 83684_._7_._peg_._319.
- H2O + Gly-Cys <-> Glycine + L-Cysteine in the cytosol. Gly-Cys aminopeptidase (EC 3.4.11.2), encoded by 83684_._7_._peg_._1588 or 83684_._7_._peg_._319.
- H2O + gly-glu-L <-> L-Glutamate + Glycine in the cytosol. methionyl aminopeptidase, encoded by 83684_._7_._peg_._1588 or 83684_._7_._peg_._319.
- ATP + L-Glutamate + 10-Formyltetrahydrofolate -> ADP + Phosphate + H+ + 10-Formyl-THF-L-glutamate in the cytosol. 10-Formyltetrahydrofolate:L-glutamate ligase (ADP-forming) (EC 6.3.2.12, 6.3.2.17), encoded by 83684_._7_._peg_._1743 and 83684_._7_._peg_._1743.
- H2O + ala-L-glu-L <-> L-Glutamate + L-Alanine in the cytosol. methionyl aminopeptidase, encoded by 83684_._7_._peg_._1588 or 83684_._7_._peg_._319.
- ATP + L-Glutamate + H+ <-> ADP + L-Glutamyl 1-phosphate in the cytosol. ATP:L-glutamate 1-phosphotransferase (EC 2.7.2.13), encoded by 83684_._7_._peg_._1659.
- 41.2914 ATP + 0.00793966 NAD + 0.00793966 NADP + 0.00793966 CoA + 0.00793966 FAD + 0.00793966 Pyridoxal phosphate + 0.00793966 S-Adenosyl-L-methionine + 0.261005 L-Glutamate + 0.00793966 Heme + 0.00793966 Mn2+ + 0.409331 Glycine + 0.00793966 Zn2+ + 0.267561 L-Alanine + 0.0424026 GTP + 0.323695 L-Lysine + 0.148326 L-Aspartate + 0.00793966 GSH + 0.00793966 Sulfate + 0.193398 L-Arginine + 0.0261242 CTP + 0.261005 L-Glutamine + 0.216753 L-Serine + 0.00793966 TPP + 0.00793966 Cu2+ + 0.113498 L-Methionine + 0.0282247 UTP + 0.00793966 Ca2+ + 0.0544956 L-Tryptophan + 0.176189 L-Phenylalanine + 41.257 H+ + 0.11104 L-Tyrosine + 0.056954 L-Cysteine + 0.00793966 Tetrahydrofolate + 0.00793966 Cl- + 0.34746 L-Leucine + 0.013469 dATP + 0.00793966 Putrescine + 0.0819482 L-Histidine + 0.161028 L-Proline + 0.148326 L-Asparagine + 0.00793966 Co2+ + 0.307716 L-Valine + 0.186842 L-Threonine + 0.00793966 Calomide + 0.00793966 10-Formyltetrahydrofolate + 0.00793966 K+ + 0.00793966 Riboflavin + 0.0134045 dGTP + 0.00793966 Mg + 0.00793966 Spermidine + 0.270429 L-Isoleucine + 0.00793966 5-Methyltetrahydrofolate + 0.0134045 dCTP + 0.013469 TTP + 0.00793966 Siroheme + 0.00180606 Bactoprenyl diphosphate + 0.00793966 Fe2+ + 0.00793966 fe3 + 0.00180606 tcam + 0.00793966 ACP + 0.00793966 2-Demethylmenaquinone 8 + 0.00793966 Menaquinone 8 + 0.00858713 phosphatidylethanolamine dioctadecanoyl + 0.00858713 Phosphatidylglycerol dioctadecanoyl + 0.00793966 Ubiquinone-8 + 0.00180606 Peptidoglycan polymer (n subunits) + 0.00180606 glycerol teichoic acid (n=45), linked, unsubstituted + 0.00180606 glycerol teichoic acid (n=45), linked, D-ala substituted + 0.00180606 glycerol teichoic acid (n=45), linked, glucose substituted + 0.00858713 Diisoheptadecanoylphosphatidylethanolamine + 0.00858713 Dianteisoheptadecanoylphosphatidylethanolamine + 0.00858713 Diisoheptadecanoylphosphatidylglycerol + 0.00858713 Dianteisoheptadecanoylphosphatidylglycerol + 0.00180606 Stearoyllipoteichoic acid (n=24), linked, unsubstituted + 0.00180606 Isoheptadecanoyllipoteichoic acid (n=24), linked, unsubstituted + 0.00180606 Anteisoheptadecanoyllipoteichoic acid (n=24), linked, unsubstituted + 0.00180606 Stearoyllipoteichoic acid (n=24), linked, glucose substituted + 0.00180606 Isoheptadecanoyllipoteichoic acid (n=24), linked, glucose substituted + 0.00180606 Anteisoheptadecanoyllipoteichoic acid (n=24), linked, glucose substituted + 0.00180606 Stearoyllipoteichoic acid (n=24), linked, N-acetyl-D-glucosamine + 0.00180606 Isoheptadecanoyllipoteichoic acid (n=24), linked, N-acetyl-D-glucosamine + 0.00180606 Anteisoheptadecanoyllipoteichoic acid (n=24), linked, N-acetyl-D-glucosamine + 0.00180606 Stearoyllipoteichoic acid (n=24), linked, D-alanine substituted + 0.00180606 Isoheptadecanoyllipoteichoic acid (n=24), linked, D-alanine substituted + 0.00180606 Anteisoheptadecanoyllipoteichoic acid (n=24), linked, D-alanine substituted + 0.00858713 Stearoylcardiolipin (B. subtilis) + 0.00858713 Isoheptadecanoylcardiolipin (B. subtilis) + 0.00858713 Anteisoheptadecanoylcardiolipin (B. subtilis) + Protein biosynthesis + DNA replication + RNA transcription -> 45.354 H2O + 41.257 ADP + 41.2491 Phosphate + 0.184893 PPi + 0.00793966 Dimethylbenzimidazole + 0.00793966 Cobinamide + Biomass + 0.00793966 apo-ACP + 0.00722423 Peptidoglycan polymer (n-1 subunits) in the cytosol. GramPositiveBiomass auto biomass, no gene assigned.
- Undecaprenyl-diphospho-N-acetylmuramoyl--N-acetylglucosamine-L-ala-D-glu-meso-2-6-diaminopimeloyl-D-ala-D-ala + Peptidoglycan polymer (n-1 subunits) <-> Bactoprenyl diphosphate + Peptidoglycan polymer (n subunits) in the cytosol. Peptidoglycan subunit synthesis, encoded by 83684_._7_._peg_._1965 or 83684_._7_._peg_._449.
- Prenol-45n teichoic acid-alanine substituted + Peptidoglycan polymer (n-1 subunits) -> H+ + Undecaprenylphosphate + glycerol teichoic acid (n=45), linked, D-ala substituted in the cytosol. Teichoic acid (D-alanine substituted) export (EC 3.6.3.40), no gene assigned.
- Prenol-45n teichoic acid + Peptidoglycan polymer (n-1 subunits) -> H+ + Undecaprenylphosphate + glycerol teichoic acid (n=45), linked, unsubstituted in the cytosol. Teichoic acid (unsubstituted) export (EC 3.6.3.40), no gene assigned.
- Prenol-45n teichoic acid-glucose substituted + Peptidoglycan polymer (n-1 subunits) -> H+ + Undecaprenylphosphate + glycerol teichoic acid (n=45), linked, glucose substituted in the cytosol. Teichoic acid (glucose substituted) export (EC 3.6.3.40), no gene assigned.
- H2O + ala-L-Thr-L <-> L-Alanine + L-Threonine in the cytosol. methionyl aminopeptidase, encoded by 83684_._7_._peg_._1588 or 83684_._7_._peg_._319.
- H2O + Ala-Gln <-> L-Alanine + L-Glutamine in the cytosol. aminopeptidase (EC 3.4.13.18), encoded by 83684_._7_._peg_._1588 or 83684_._7_._peg_._319.
- H2O + ala-L-asp-L <-> L-Alanine + L-Aspartate in the cytosol. aminopeptidase (EC 3.4.13.18), encoded by 83684_._7_._peg_._1588 or 83684_._7_._peg_._319.
- H2O + Ala-His <-> L-Alanine + L-Histidine in the cytosol. aminopeptidase (EC 3.4.13.18), encoded by 83684_._7_._peg_._1588 or 83684_._7_._peg_._319.
- H2O + H+ + met-L-ala-L <-> L-Alanine + L-Methionine in the cytosol. methionyl aminopeptidase, encoded by 83684_._7_._peg_._1588 or 83684_._7_._peg_._319.
- H2O + Gly-Met <-> Glycine + L-Methionine in the cytosol. aminopeptidase (EC 3.4.13.18), encoded by 83684_._7_._peg_._1588 or 83684_._7_._peg_._319.
- H2O + Gly-Leu <-> Glycine + L-Leucine in the cytosol. Gly-Leu aminopeptidase (EC 3.4.11.2), encoded by 83684_._7_._peg_._1588 or 83684_._7_._peg_._319.
- H2O + Glycodeoxycholate <-> Glycine + Deoxycholate in the cytosol. Glycodeoxycholate amidohydrolase (EC 3.5.1.24), encoded by 83684_._7_._peg_._1307 or 83684_._7_._peg_._1499.
- H2O + gly-asn-L <-> Glycine + L-Asparagine in the cytosol. methionyl aminopeptidase, encoded by 83684_._7_._peg_._1588 or 83684_._7_._peg_._319.
- H2O + Taurodeoxycholate <-> Taurine + Deoxycholate in the cytosol. Taurodeoxycholate amidohydrolase (EC 3.5.1.24), encoded by 83684_._7_._peg_._1307 or 83684_._7_._peg_._1499.
- ATP + L-Tyrosine + L-Cysteine + 1-deoxy-D-xylulose5-phosphate -> H2O + CO2 + PPi + AMP + L-Alanine + 2 H+ + 4-Methyl-5--2-phosphoethyl-thiazole + 4-Hydroxy-benzylalcohol in the cytosol. thiazole phosphate synthesis, encoded by 83684_._7_._peg_._1770.
- Succinate + H+ + Cystathionine <-> L-Cysteine + O-Succinyl-L-homoserine in the cytosol. O-Succinyl-L-homoserine succinate-lyase (adding cysteine) (EC 2.5.1.48), encoded by 83684_._7_._peg_._323.
- H2O + O-Acylcarnitine <-> Carboxylic acid + H+ + Carnitine in the cytosol. O-Acylcarnitine acylhydrolase (EC 3.1.1.28), encoded by 83684_._7_._peg_._1618.
- 24 CDPglycerol + Diglucosyl-1,2 diisohexadecanoylglycerol <-> 24 CMP + 24 H+ + Isohexadecanoyllipoteichoic acid (n=24), linked, unsubstituted in the cytosol. isohexadecanoyl-lipoteichoic acid synthesis (n=24), linked, unsubstituted (EC 2.7.8.12), encoded by 83684_._7_._peg_._1486.
- 24 ATP + 24 D-Alanine + Isohexadecanoyllipoteichoic acid (n=24), linked, unsubstituted -> 24 PPi + 24 AMP + 48 H+ + Isohexadecanoyllipoteichoic acid (n=24), linked, D-alanine substituted in the cytosol. isohexadecanoyl-lipoteichoic acid synthesis (n=24), unlinked, D-alanine substituted, encoded by 83684_._7_._peg_._999.
- 24 UDP-glucose + Isohexadecanoyllipoteichoic acid (n=24), linked, unsubstituted <-> 24 UDP + Isohexadecanoyllipoteichoic acid (n=24), linked, glucose substituted in the cytosol. isohexadecanoyl-lipoteichoic acid synthesis (n=24), linked, glucose substituted (EC 2.4.1.52), encoded by 83684_._7_._peg_._1489.
- CoA + Myristoyl-ACP <-> Myristoyl-CoA + ACP in the cytosol. [Acyl-carrier-protein] acetyltransferase, encoded by 83684_._7_._peg_._1904.
- CoA + H+ + Octodecanoyl-ACP <-> strcoa + ACP in the cytosol. stearyl-ACP:[acyl-carrier-protein] transferase (EC 2.3.1.3), encoded by 83684_._7_._peg_._1904.
- CoA + 2 H+ + 13-methyl-tetra-decanoyl-ACP <-> fa3coa + ACP in the cytosol. 13-methyl-tetra-decanoyl-ACP:[acyl-carrier-protein] transferase (EC 2.3.1.0), encoded by 83684_._7_._peg_._1904.
- 2-Methylbutyryl-CoA + ACP <-> CoA + H+ + 2-methylbutyryl-ACP in the cytosol. 2-methylbutanoyl-CoA:[acyl-carrier-protein] transferase (EC 2.3.1.0), encoded by 83684_._7_._peg_._1904.
- Malonyl-acyl-carrierprotein- + 2-methylbutyryl-ACP -> CO2 + ACP + 4-methyl-3-oxo-hexanoyl-ACP in the cytosol. 4-methyl-3-oxo-hexanoyl-ACP:malonyl-[acyl-carrier-protein] C-acyltransferase (decarboxylating) (EC 2.3.1.0), encoded by 83684_._7_._peg_._1902 and 83684_._7_._peg_._1906.
- Isobutyryl-CoA + ACP <-> CoA + H+ + isobutyryl-ACP in the cytosol. 2-methylpropionyl-CoA:[acyl-carrier-protein] transferase (EC 2.3.1.0), encoded by 83684_._7_._peg_._1904.
- Malonyl-acyl-carrierprotein- + isobutyryl-ACP -> CO2 + ACP + 4-methyl-3-oxo-pentanoyl-ACP in the cytosol. 2-methylpropionyl-ACP:malonyl-[acyl-carrier-protein] C-acyltransferase (decarboxylating) (EC 2.3.1.0), encoded by 83684_._7_._peg_._1902 and 83684_._7_._peg_._1906.
- CoA + 2 H+ + 14-methyl-hexa-decanoyl-ACP <-> fa12coa + ACP in the cytosol. 14-methyl-hexa-decanoyl-ACP:[acyl-carrier-protein] transferase (EC 2.3.1.0), encoded by 83684_._7_._peg_._1904.
- fa12coa + 1-anteisoheptadecanoyl-sn-glycerol 3-phosphate -> CoA + H+ + 1,2-dianteisoheptadecanoyl-sn-glycerol 3-phosphate in the cytosol. anteisoheptadecanoyl-1-acylglycerol-3-phosphate O-acyltransferase (EC 2.3.1.51), no gene assigned.
- CTP + 1,2-dianteisoheptadecanoyl-sn-glycerol 3-phosphate <-> PPi + H+ + CDP-1,2-dianteisoheptadecanoylglycerol in the cytosol. anteisoheptadecanoyl-phosphatidate cytidylyltransferase (EC 2.7.7.41), encoded by 83684_._7_._peg_._245.
- Glycerol-3-phosphate + CDP-1,2-dianteisoheptadecanoylglycerol <-> CMP + Dianteisoheptadecanoylphosphatidylglycerophosphate in the cytosol. anteisoheptadecanoyl-CDPdiacylglycerol:sn-glycerol-3-phosphate 3-phosphatidyltransferase (EC 2.7.8.5), encoded by 83684_._7_._peg_._1628.
- H2O + Dianteisoheptadecanoylphosphatidylglycerophosphate -> Phosphate + H+ + Dianteisoheptadecanoylphosphatidylglycerol in the cytosol. anteisoheptadecanoyl-Phosphatidylglycerophosphate phosphohydrolase (EC 3.1.3.27), no gene assigned.
- 2 Dianteisoheptadecanoylphosphatidylglycerol -> Glycerol + Anteisoheptadecanoylcardiolipin (B. subtilis) in the cytosol. anteisoheptadecanoyl-cardiolipin synthase, no gene assigned.
- H2O + Glycerophosphoglycerol <-> H+ + Glycerol-3-phosphate + Glycerol in the cytosol. Glycerophosphodiester phosphodiesterase (Glycerophosphoglycerol) (EC 3.1.4.46), encoded by 83684_._7_._peg_._763.
- Glycerol-3-phosphate + CDP-1,2-diisopentadecanoylglycerol <-> CMP + Diisopentadecanoylphosphatidylglycerophosphate in the cytosol. isopentadecanoyl-CDPdiacylglycerol:sn-glycerol-3-phosphate 3-phosphatidyltransferase (EC 2.7.8.5), encoded by 83684_._7_._peg_._1628.
- Glycerol-3-phosphate + CDP-1,2-dianteisopentadecanoylglycerol <-> CMP + Dianteisopentadecanoylphosphatidylglycerophosphate in the cytosol. anteisopentadecanoyl-CDPdiacylglycerol:sn-glycerol-3-phosphate 3-phosphatidyltransferase (EC 2.7.8.5), encoded by 83684_._7_._peg_._1628.
- Glycerol-3-phosphate + CDP-1,2-dihexadecanoylglycerol <-> CMP + Phosphatidylglycerophosphate dihexadecanoyl in the cytosol. Phosphatidylglycerol synthase (n-C16:0) (EC 2.7.8.5), encoded by 83684_._7_._peg_._1628.
- Glycerol-3-phosphate + CDP-1,2-dioctadec-11-enoylglycerol <-> CMP + Phosphatidylglycerophosphate dioctadec-11-enoyl in the cytosol. Phosphatidylglycerol synthase (n-C18:1) (EC 2.7.8.5), encoded by 83684_._7_._peg_._1628.
- Glycerol-3-phosphate + CDP-1,2-diisohexadecanoylglycerol <-> CMP + Diisohexadecanoylphosphatidylglycerophosphate in the cytosol. isohexadecanoyl-CDPdiacylglycerol:sn-glycerol-3-phosphate 3-phosphatidyltransferase (EC 2.7.8.5), encoded by 83684_._7_._peg_._1628.
- Glycerol-3-phosphate + CDP-1,2-dioctadecanoylglycerol <-> CMP + Phosphatidylglycerophosphate dioctadecanoyl in the cytosol. Phosphatidylglycerol synthase (n-C18:0) (EC 2.7.8.5), encoded by 83684_._7_._peg_._1628.
- Glycerol-3-phosphate + CDP-1,2-ditetradec-7-enoylglycerol <-> CMP + Phosphatidylglycerophosphate ditetradec-7-enoyl in the cytosol. Phosphatidylglycerol synthase (n-C14:1) (EC 2.7.8.5), encoded by 83684_._7_._peg_._1628.
- Glycerol-3-phosphate + CDP-1,2-ditetradecanoylglycerol <-> CMP + Phosphatidylglycerophosphate ditetradecanoyl in the cytosol. Phosphatidylglycerol synthase (n-C14:0) (EC 2.7.8.5), encoded by 83684_._7_._peg_._1628.
- Glycerol-3-phosphate + CDP-1,2-diisoheptadecanoylglycerol <-> CMP + Diisoheptadecanoylphosphatidylglycerophosphate in the cytosol. isoheptadecanoyl-CDPdiacylglycerol:sn-glycerol-3-phosphate 3-phosphatidyltransferase (EC 2.7.8.5), encoded by 83684_._7_._peg_._1628.
- H2O + Diisoheptadecanoylphosphatidylglycerophosphate -> Phosphate + H+ + Diisoheptadecanoylphosphatidylglycerol in the cytosol. isoheptadecanoyl-Phosphatidylglycerophosphate phosphohydrolase (EC 3.1.3.27), no gene assigned.
- 2 Diisoheptadecanoylphosphatidylglycerol -> Glycerol + Isoheptadecanoylcardiolipin (B. subtilis) in the cytosol. isoheptadecanoyl-cardiolipin synthase, no gene assigned.
- Glycerol-3-phosphate + CDP-1,2-diisotetradecanoylglycerol <-> CMP + Diisotetradecanoylphosphatidylglycerophosphate in the cytosol. isotetradecanoyl-CDPdiacylglycerol:sn-glycerol-3-phosphate 3-phosphatidyltransferase (EC 2.7.8.5), encoded by 83684_._7_._peg_._1628.
- Glycerol-3-phosphate + CDP-1,2-didodecanoylglycerol <-> CMP + Phosphatidylglycerophosphate didodecanoyl in the cytosol. Phosphatidylglycerol synthase (n-C12:0) (EC 2.7.8.5), encoded by 83684_._7_._peg_._1628.
- Glycerol-3-phosphate + CDP-1,2-dihexadec-9-enoylglycerol <-> CMP + Phosphatidylglycerophosphate dihexadec-9-enoyl in the cytosol. Phosphatidylglycerol synthase (n-C16:1) (EC 2.7.8.5), encoded by 83684_._7_._peg_._1628.
- Glycerol-3-phosphate + fa11coa -> CoA + 1-isoheptadecanoyl-sn-glycerol 3-phosphate in the cytosol. isoheptadecanoyl-glycerol-3-phosphate O-acyltransferase (EC 2.3.1.15), no gene assigned.
- fa11coa + 1-isoheptadecanoyl-sn-glycerol 3-phosphate -> CoA + H+ + 1,2-diisoheptadecanoyl-sn-glycerol 3-phosphate in the cytosol. isoheptadecanoyl-1-acylglycerol-3-phosphate O-acyltransferase (EC 2.3.1.51), no gene assigned.
- CTP + 1,2-diisoheptadecanoyl-sn-glycerol 3-phosphate <-> PPi + H+ + CDP-1,2-diisoheptadecanoylglycerol in the cytosol. isoheptadecanoyl-phosphatidate cytidylyltransferase (EC 2.7.7.41), encoded by 83684_._7_._peg_._245.
- L-Serine + CDP-1,2-diisoheptadecanoylglycerol -> CMP + 2 H+ + Diisoheptadecanoylphosphatidylserine in the cytosol. isoheptadecanoyl-CDPdiacylglycerol-serine O-phosphatidyltransferase (EC 2.7.8.8), no gene assigned.
- 2 H+ + Diisoheptadecanoylphosphatidylserine -> CO2 + Diisoheptadecanoylphosphatidylethanolamine in the cytosol. isoheptadecanoyl-phosphatidylserine decarboxylase (EC 4.1.1.65), no gene assigned.
- H2O + 1,2-diisoheptadecanoyl-sn-glycerol 3-phosphate -> Phosphate + H+ + 1,2-Diisoheptadecanoyl-sn-glycerol in the cytosol. isoheptadecanoyl-phosphatidic acid phosphatase (EC 3.1.3.4), no gene assigned.
- UDP-glucose + 1,2-Diisoheptadecanoyl-sn-glycerol -> UDP + Monoglucosyl-1,2 diisoheptadecanoylglycerol in the cytosol. isoheptadecanoyl-UDP-glucosyltransferase (monoglucosyl), no gene assigned.
- UDP-glucose + Monoglucosyl-1,2 diisoheptadecanoylglycerol -> UDP + Diglucosyl-1,2 diisoheptadecanoylglycerol in the cytosol. isoheptadecanoyl-UDP-glucosyltransferase (diglucosyl), no gene assigned.
- 24 CDPglycerol + Diglucosyl-1,2 diisoheptadecanoylglycerol <-> 24 CMP + 24 H+ + Isoheptadecanoyllipoteichoic acid (n=24), linked, unsubstituted in the cytosol. isoheptadecanoyl-lipoteichoic acid synthesis (n=24), linked, unsubstituted (EC 2.7.8.12), encoded by 83684_._7_._peg_._1486.
- 24 UDP-glucose + Isoheptadecanoyllipoteichoic acid (n=24), linked, unsubstituted <-> 24 UDP + Isoheptadecanoyllipoteichoic acid (n=24), linked, glucose substituted in the cytosol. isoheptadecanoyl-lipoteichoic acid synthesis (n=24), linked, glucose substituted (EC 2.4.1.52), encoded by 83684_._7_._peg_._1489.
- 24 ATP + 24 D-Alanine + Isoheptadecanoyllipoteichoic acid (n=24), linked, unsubstituted -> 24 PPi + 24 AMP + 48 H+ + Isoheptadecanoyllipoteichoic acid (n=24), linked, D-alanine substituted in the cytosol. isoheptadecanoyl-lipoteichoic acid synthesis (n=24), unlinked, D-alanine substituted, encoded by 83684_._7_._peg_._999.
- 24 UDP-N-acetylglucosamine + Isoheptadecanoyllipoteichoic acid (n=24), linked, unsubstituted -> 24 UDP + Isoheptadecanoyllipoteichoic acid (n=24), linked, N-acetyl-D-glucosamine in the cytosol. isoheptadecanoyl-lipoteichoic acid synthesis (n=24), linked, N-acetylglucosamine substituted (EC 2.7.8.-), no gene assigned.
- Glycerol-3-phosphate + fa12coa -> CoA + 1-anteisoheptadecanoyl-sn-glycerol 3-phosphate in the cytosol. anteisoheptadecanoyl-glycerol-3-phosphate O-acyltransferase (EC 2.3.1.15), no gene assigned.
- 2 H+ + Glycerol-3-phosphate + ocdca -> H2O + 2-octadecanoyl-sn-glycerol 3-phosphate in the cytosol. Lysophospholipase L2 (2-acylglycerophosphotidate, n-C18:0) (EC 3.1.1.5), no gene assigned.
- H+ + ocdca + 2-octadecanoyl-sn-glycerol 3-phosphate -> H2O + 1,2-dioctadecanoyl-sn-glycerol 3-phosphate in the cytosol. Phospholipase A1 (phosphatidate, n-C18:0) (periplasm) (EC 3.1.1.32), no gene assigned.
- CTP + 1,2-dioctadecanoyl-sn-glycerol 3-phosphate <-> PPi + H+ + CDP-1,2-dioctadecanoylglycerol in the cytosol. CDP-diacylglycerol synthetase (n-C18:0) (EC 2.7.7.41), encoded by 83684_._7_._peg_._245.
- H2O + 1,2-dioctadecanoyl-sn-glycerol 3-phosphate -> Phosphate + H+ + 1,2-Diacyl-sn-glycerol dioctadecanoyl in the cytosol. Phosphatidate phosphatase (n-C18:0) (EC 3.1.3.4), no gene assigned.
- UDP-glucose + 1,2-Diacyl-sn-glycerol dioctadecanoyl -> UDP + Monoglucosyl-1,2 distearoylglycerol in the cytosol. stearoyl-UDP-glucosyltransferase (monoglucosyl), no gene assigned.
- UDP-glucose + Monoglucosyl-1,2 distearoylglycerol -> UDP + Diglucosyl-1,2 distearoylglycerol in the cytosol. stearoyl-UDP-glucosyltransferase (diglucosyl), no gene assigned.
- 24 CDPglycerol + Diglucosyl-1,2 distearoylglycerol <-> 24 CMP + 24 H+ + Stearoyllipoteichoic acid (n=24), linked, unsubstituted in the cytosol. stearoyl-lipoteichoic acid synthesis (n=24), linked, unsubstituted (EC 2.7.8.12), encoded by 83684_._7_._peg_._1486.
- 24 UDP-glucose + Stearoyllipoteichoic acid (n=24), linked, unsubstituted <-> 24 UDP + Stearoyllipoteichoic acid (n=24), linked, glucose substituted in the cytosol. stearoyl-lipoteichoic acid synthesis (n=24), linked, glucose substituted (EC 2.4.1.52), encoded by 83684_._7_._peg_._1489.
- 24 ATP + 24 D-Alanine + Stearoyllipoteichoic acid (n=24), linked, unsubstituted -> 24 PPi + 24 AMP + 48 H+ + Stearoyllipoteichoic acid (n=24), linked, D-alanine substituted in the cytosol. stearoyl-lipoteichoic acid synthesis (n=24), unlinked, D-alanine substituted, encoded by 83684_._7_._peg_._999.
- 24 UDP-N-acetylglucosamine + Stearoyllipoteichoic acid (n=24), linked, unsubstituted -> 24 UDP + Stearoyllipoteichoic acid (n=24), linked, N-acetyl-D-glucosamine in the cytosol. stearoyl-lipoteichoic acid synthesis (n=24), linked, N-acetylglucosamine substituted (EC 2.7.8.-), no gene assigned.
- L-Serine + CDP-1,2-dianteisoheptadecanoylglycerol -> CMP + 2 H+ + Dianteisoheptadecanoylphosphatidylserine in the cytosol. anteisoheptadecanoyl-CDPdiacylglycerol-serine O-phosphatidyltransferase (EC 2.7.8.8), no gene assigned.
- 2 H+ + Dianteisoheptadecanoylphosphatidylserine -> CO2 + Dianteisoheptadecanoylphosphatidylethanolamine in the cytosol. anteisoheptadecanoyl-phosphatidylserine decarboxylase (EC 4.1.1.65), no gene assigned.
- H2O + 1,2-dianteisoheptadecanoyl-sn-glycerol 3-phosphate -> Phosphate + H+ + 1,2-Dianteisoheptadecanoyl-sn-glycerol in the cytosol. anteisoheptadecanoyl-phosphatidic acid phosphatase (EC 3.1.3.4), no gene assigned.
- UDP-glucose + 1,2-Dianteisoheptadecanoyl-sn-glycerol -> UDP + Monoglucosyl-1,2 dianteisoheptadecanoylglycerol in the cytosol. anteisoheptadecanoyl-UDP-glucosyltransferase (monoglucosyl), no gene assigned.
- UDP-glucose + Monoglucosyl-1,2 dianteisoheptadecanoylglycerol -> UDP + Diglucosyl-1,2 dianteisoheptadecanoylglycerol in the cytosol. anteisoheptadecanoyl-UDP-glucosyltransferase (diglucosyl), no gene assigned.
- 24 CDPglycerol + Diglucosyl-1,2 dianteisoheptadecanoylglycerol <-> 24 CMP + 24 H+ + Anteisoheptadecanoyllipoteichoic acid (n=24), linked, unsubstituted in the cytosol. anteisoheptadecanoyl-lipoteichoic acid synthesis (n=24), linked, unsubstituted (EC 2.7.8.12), encoded by 83684_._7_._peg_._1486.
- 24 UDP-glucose + Anteisoheptadecanoyllipoteichoic acid (n=24), linked, unsubstituted <-> 24 UDP + Anteisoheptadecanoyllipoteichoic acid (n=24), linked, glucose substituted in the cytosol. anteisoheptadecanoyl-lipoteichoic acid synthesis (n=24), linked, glucose substituted (EC 2.4.1.52), encoded by 83684_._7_._peg_._1489.
- 24 ATP + 24 D-Alanine + Anteisoheptadecanoyllipoteichoic acid (n=24), linked, unsubstituted -> 24 PPi + 24 AMP + 48 H+ + Anteisoheptadecanoyllipoteichoic acid (n=24), linked, D-alanine substituted in the cytosol. anteisoheptadecanoyl-lipoteichoic acid synthesis (n=24), unlinked, D-alanine substituted, encoded by 83684_._7_._peg_._999.
- 24 UDP-N-acetylglucosamine + Anteisoheptadecanoyllipoteichoic acid (n=24), linked, unsubstituted -> 24 UDP + Anteisoheptadecanoyllipoteichoic acid (n=24), linked, N-acetyl-D-glucosamine in the cytosol. anteisoheptadecanoyl-lipoteichoic acid synthesis (n=24), linked, N-acetylglucosamine substituted (EC 2.7.8.-), no gene assigned.
- CoA + 2 H+ + 12-methyl-tetra-decanoyl-ACP <-> fa4coa + ACP in the cytosol. 12-methyl-tetra-decanoyl-ACP:[acyl-carrier-protein] transferase (EC 2.3.1.0), encoded by 83684_._7_._peg_._1904.
- CoA + 2 H+ + 12-methyl-tridecanoyl-ACP <-> fa1coa + ACP in the cytosol. 12-methyl-tridecanoyl-ACP:[acyl-carrier-protein] transferase (EC 2.3.1.0), encoded by 83684_._7_._peg_._1904.
- CoA + 2 H+ + 15-methyl-hexa-decanoyl-ACP <-> fa11coa + ACP in the cytosol. 15-methyl-hexa-decanoyl-ACP:[acyl-carrier-protein] transferase (EC 2.3.1.0), encoded by 83684_._7_._peg_._1904.
- CoA + 2 H+ + 14-methyl-pentadecanoyl-ACP <-> fa6coa + ACP in the cytosol. 14-methyl-pentadecanoyl-ACP:[acyl-carrier-protein] transferase (EC 2.3.1.0), encoded by 83684_._7_._peg_._1904.
- Isovaleryl-CoA + ACP <-> CoA + H+ + isovaleryl-ACP in the cytosol. 3-methylbutanoyl-CoA:[acyl-carrier-protein] transferase (EC 2.3.1.0), encoded by 83684_._7_._peg_._1904.
- Malonyl-acyl-carrierprotein- + isovaleryl-ACP -> CO2 + ACP + 5-methyl-3-oxo-hexanoyl-ACP in the cytosol. 3-methylbutanoyl-ACP:malonyl-[acyl-carrier-protein] C-acyltransferase (decarboxylating) (EC 2.3.1.0), encoded by 83684_._7_._peg_._1902 and 83684_._7_._peg_._1906.
- NADPH + H+ + 5-methyl-3-oxo-hexanoyl-ACP -> NADP + 5-methyl-3-hydroxy-hexanoyl-ACP in the cytosol. 5-methyl-3-oxo-hexanoyl-ACP:NADP+ oxidoreductase (EC 1.1.1.0), no gene assigned.
- 5-methyl-3-hydroxy-hexanoyl-ACP -> H2O + 5-methyl-trans-hex-2-enoyl-ACP in the cytosol. 5-methyl-3-hydroxy-hexanoyl-ACP hydro-lyase (EC 4.2.1.0), no gene assigned.
- NADH + H+ + 5-methyl-trans-hex-2-enoyl-ACP -> NAD + 5-methyl-hexanoyl-ACP in the cytosol. 5-methyl-trans-hex-2-enoyl-ACP:NAD+ oxidoreductase (A-specific) (EC 1.3.1.0), encoded by 83684_._7_._peg_._1912.
- Malonyl-acyl-carrierprotein- + 5-methyl-hexanoyl-ACP -> CO2 + ACP + 7-methyl-3-oxo-octanoyl-ACP in the cytosol. 5-methyl-hexanoyl-ACP:malonyl-[acyl-carrier-protein] C-acyltransferase (decarboxylating) (EC 2.3.1.0), encoded by 83684_._7_._peg_._1902 and 83684_._7_._peg_._1906.
- NADPH + H+ + 7-methyl-3-oxo-octanoyl-ACP -> NADP + 7-methyl-3-hydroxy-octanoyl-ACP in the cytosol. 7-methyl-3-oxo-octanoyl-ACP:NADP+ oxidoreductase (EC 1.1.1.0), no gene assigned.
- 7-methyl-3-hydroxy-octanoyl-ACP -> H2O + 7-methyl-trans-oct-2-enoyl-ACP in the cytosol. 7-methyl-3-hydroxy-octanoyl-ACP hydro-lyase (EC 4.2.1.0), no gene assigned.
- NADH + H+ + 7-methyl-trans-oct-2-enoyl-ACP -> NAD + 7-methyl-octanoyl-ACP in the cytosol. 7-methyl-trans-oct-2-enoyl-ACP:NAD+ oxidoreductase (A-specific) (EC 1.3.1.0), encoded by 83684_._7_._peg_._1912.
- Malonyl-acyl-carrierprotein- + 7-methyl-octanoyl-ACP -> CO2 + ACP + 9-methyl-3-oxo-decanoyl-ACP in the cytosol. 7-methyl-octanoyl-ACP:malonyl-[acyl-carrier-protein] C-acyltransferase (decarboxylating) (EC 2.3.1.0), encoded by 83684_._7_._peg_._1902 and 83684_._7_._peg_._1906.
- NADPH + H+ + 9-methyl-3-oxo-decanoyl-ACP -> NADP + 9-methyl-3-hydroxy-decanoyl-ACP in the cytosol. 9-methyl-3-oxo-decanoyl-ACP:NADP+ oxidoreductase (EC 1.1.1.0), no gene assigned.
- 9-methyl-3-hydroxy-decanoyl-ACP -> H2O + 9-methyl-trans-dec-2-enoyl-ACP in the cytosol. 9-methyl-3-hydroxy-decanoyl-ACP hydro-lyase (EC 4.2.1.0), no gene assigned.
- NADH + H+ + 9-methyl-trans-dec-2-enoyl-ACP -> NAD + 9-methyl-decanoyl-ACP in the cytosol. 9-methyl-trans-dec-2-enoyl-ACP:NAD+ oxidoreductase (A-specific) (EC 1.3.1.0), encoded by 83684_._7_._peg_._1912.
- Malonyl-acyl-carrierprotein- + 9-methyl-decanoyl-ACP -> CO2 + ACP + 11-methyl-3-oxo-dodecanoyl-ACP in the cytosol. 9-methyl-decanoyl-ACP:malonyl-[acyl-carrier-protein] C-acyltransferase (decarboxylating) (EC 2.3.1.0), encoded by 83684_._7_._peg_._1902 and 83684_._7_._peg_._1906.
- NADPH + H+ + 11-methyl-3-oxo-dodecanoyl-ACP -> NADP + 11-methyl-3-hydroxy-dodecanoyl-ACP in the cytosol. 11-methyl-3-oxo-dodecanoyl-ACP:NADP+ oxidoreductase (EC 1.1.1.0), no gene assigned.
- 11-methyl-3-hydroxy-dodecanoyl-ACP -> H2O + 11-methyl-trans-dodec-2-enoyl-ACP in the cytosol. 11-methyl-3-hydroxy-dodecanoyl-ACP hydro-lyase (EC 4.2.1.0), no gene assigned.
- NADH + H+ + 11-methyl-trans-dodec-2-enoyl-ACP -> NAD + 11-methyl-dodecanoyl-ACP in the cytosol. 11-methyl-trans-dodec-2-enoyl-ACP:NAD+ oxidoreductase (A-specific) (EC 1.3.1.0), encoded by 83684_._7_._peg_._1912.
- Malonyl-acyl-carrierprotein- + 11-methyl-dodecanoyl-ACP -> CO2 + ACP + 13-methyl-3-oxo-tetra-decanoyl-ACP in the cytosol. 11-methyl-dodecanoyl-ACP:malonyl-[acyl-carrier-protein] C-acyltransferase (decarboxylating) (EC 2.3.1.0), encoded by 83684_._7_._peg_._1902 and 83684_._7_._peg_._1906.
- NADPH + H+ + 13-methyl-3-oxo-tetra-decanoyl-ACP -> NADP + 13-methyl-3-hydroxy-tetra-decanoyl-ACP in the cytosol. 13-methyl-3-oxo-tetra-decanoyl-ACP:NADP+ oxidoreductase (EC 1.1.1.0), no gene assigned.
- 13-methyl-3-hydroxy-tetra-decanoyl-ACP -> H2O + 13-methyl-trans-tetra-dec-2-enoyl-ACP in the cytosol. 13-methyl-3-hydroxy-tetra-decanoyl-ACP hydro-lyase (EC 4.2.1.0), no gene assigned.
- NADH + H+ + 13-methyl-trans-tetra-dec-2-enoyl-ACP -> NAD + 13-methyl-tetra-decanoyl-ACP in the cytosol. 13-methyl-trans-tetra-dec-2-enoyl-ACP:NAD+ oxidoreductase (A-specific) (EC 1.3.1.0), encoded by 83684_._7_._peg_._1912.
- Malonyl-acyl-carrierprotein- + 13-methyl-tetra-decanoyl-ACP -> CO2 + ACP + 15-methyl-3-oxo-hexa-decanoyl-ACP in the cytosol. 13-methyl-tetra-decanoyl-ACP:malonyl-[acyl-carrier-protein] C-acyltransferase (decarboxylating) (EC 2.3.1.0), encoded by 83684_._7_._peg_._1902 and 83684_._7_._peg_._1906.
- NADPH + H+ + 15-methyl-3-oxo-hexa-decanoyl-ACP -> NADP + 15-methyl-3-hydroxy-hexa-decanoyl-ACP in the cytosol. 15-methyl-3-oxo-hexa-decanoyl-ACP:NADP+ oxidoreductase (EC 1.1.1.0), no gene assigned.
- 15-methyl-3-hydroxy-hexa-decanoyl-ACP -> H2O + 15-methyl-trans-hexa-dec-2-enoyl-ACP in the cytosol. 15-methyl-3-hydroxy-hexa-decanoyl-ACP hydro-lyase (EC 4.2.1.0), no gene assigned.
- NADH + H+ + 15-methyl-trans-hexa-dec-2-enoyl-ACP -> NAD + 15-methyl-hexa-decanoyl-ACP in the cytosol. 15-methyl-trans-hexa-dec-2-enoyl-ACP:NAD+ oxidoreductase (A-specific) (EC 1.3.1.0), encoded by 83684_._7_._peg_._1912.
- NADPH + H+ + 4-methyl-3-oxo-hexanoyl-ACP -> NADP + 4-methyl-3-hydroxy-hexanoyl-ACP in the cytosol. 4-methyl-3-oxo-hexanoyl-ACP:NADP+ oxidoreductase (EC 1.1.1.0), no gene assigned.
- 4-methyl-3-hydroxy-hexanoyl-ACP -> H2O + 4-methyl-trans-hex-2-enoyl-ACP in the cytosol. 4-methyl-3-hydroxy-hexanoyl-ACP hydro-lyase (EC 4.2.1.0), no gene assigned.
- NADH + H+ + 4-methyl-trans-hex-2-enoyl-ACP -> NAD + 4-methyl-hexanoyl-ACP in the cytosol. 4-methyl-trans-hex-2-enoyl-ACP:NAD+ oxidoreductase (A-specific) (EC 1.3.1.0), encoded by 83684_._7_._peg_._1912.
- Malonyl-acyl-carrierprotein- + 4-methyl-hexanoyl-ACP -> CO2 + ACP + 6-methyl-3-oxo-octanoyl-ACP in the cytosol. 4-methyl-hexanoyl-ACP:malonyl-[acyl-carrier-protein] C-acyltransferase (decarboxylating) (EC 2.3.1.0), encoded by 83684_._7_._peg_._1902 and 83684_._7_._peg_._1906.
- NADPH + H+ + 6-methyl-3-oxo-octanoyl-ACP -> NADP + 6-methyl-3-hydroxy-octanoyl-ACP in the cytosol. 6-methyl-3-oxo-octanoyl-ACP:NADP+ oxidoreductase (EC 1.1.1.0), no gene assigned.
- 6-methyl-3-hydroxy-octanoyl-ACP -> H2O + 6-methyl-trans-oct-2-enoyl-ACP in the cytosol. 6-methyl-3-hydroxy-octanoyl-ACP hydro-lyase (EC 4.2.1.0), no gene assigned.
- NADH + H+ + 6-methyl-trans-oct-2-enoyl-ACP -> NAD + 6-methyl-octanoyl-ACP in the cytosol. 6-methyl-trans-oct-2-enoyl-ACP:NAD+ oxidoreductase (A-specific) (EC 1.3.1.0), encoded by 83684_._7_._peg_._1912.
- Malonyl-acyl-carrierprotein- + 6-methyl-octanoyl-ACP -> CO2 + ACP + 8-methyl-3-oxo-decanoyl-ACP in the cytosol. 6-methyl-octanoyl-ACP:malonyl-[acyl-carrier-protein] C-acyltransferase (decarboxylating) (EC 2.3.1.0), encoded by 83684_._7_._peg_._1902 and 83684_._7_._peg_._1906.